Valine, leucine and isoleucine biosynthesis in an organism or community that the file does not name
Subsystem of bin23.mdl (vicru93/Community-scale-metabolic-modelling-in-AD), a genome-scale metabolic model of an organism or community that the file does not name. It holds 14 reactions and 16 genes.
The model file names no subsystems; reactions are grouped by the subsystem or pathway that their identifiers have in BiGG, VMH, KEGG or MetaCyc, so a group may be only a fragment of its pathway.

- NADP + 2,3-Dihydroxy-3-methylvalerate <=> NADPH + H+ + (R)-3-Hydroxy-3-methyl-2-oxopentanoate in the cytosol. (R)-2,3-Dihydroxy-3-methylpentanoate:NADP+ oxidoreductase (isomerizing) (EC 1.1.1.86), encoded by PetrimonasSp_IBARAKI.CDS.154 or (PetrimonasSp_IBARAKI.CDS.154 and PetrimonasSp_IBARAKI.CDS.154_mRNA). KEGG R05068; MetaNetX MNXR134506, MNXR100905.
- 2-Aceto-2-hydroxybutanoate <=> (R)-3-Hydroxy-3-methyl-2-oxopentanoate in the cytosol. (S)-2-Aceto-2-hydroxybutanoate:NADP+ oxidoreductase (isomerizing) (EC 1.1.1.86, 5.4.99.3), encoded by PetrimonasSp_IBARAKI.CDS.154 or (PetrimonasSp_IBARAKI.CDS.154 and PetrimonasSp_IBARAKI.CDS.154_mRNA). Rhea 25407; KEGG R05069; MetaNetX MNXR134507, MNXR100903.
- 3-Isopropylmalate <=> H2O + 2-Isopropylmaleate in the cytosol. 3-Isopropylmalate hydro-lyase (EC 4.2.1.33), encoded by PetrimonasSp_IBARAKI.CDS.152 and PetrimonasSp_IBARAKI.CDS.151_mRNA and PetrimonasSp_IBARAKI.CDS.152_mRNA and PetrimonasSp_IBARAKI.CDS.151. Rhea 10678; KEGG R04001; MetaNetX MNXR100827, MNXR141683.
- 2-Isopropylmalate <=> H2O + 2-Isopropylmaleate in the cytosol. 2-Isopropylmalate hydro-lyase (EC 4.2.1.33), encoded by (PetrimonasSp_IBARAKI.CDS.151_mRNA and PetrimonasSp_IBARAKI.CDS.151) or (PetrimonasSp_IBARAKI.CDS.152_mRNA and PetrimonasSp_IBARAKI.CDS.152). Rhea 16296; KEGG R03968; MetaNetX MNXR132709, MNXR100826.
- NAD + 3-Isopropylmalate <=> NADH + H+ + 2-isopropyl-3-oxosuccinate in the cytosol. 3-Isopropylmalate:NAD+ oxidoreductase (EC 1.1.1.85), encoded by PetrimonasSp_IBARAKI.CDS.150 and PetrimonasSp_IBARAKI.CDS.150_mRNA. Rhea 10895; KEGG R04426; MetaNetX MNXR100878, MNXR142034.
- H+ + 2-isopropyl-3-oxosuccinate => CO2 + 4MOP in the cytosol. 2-Oxo-4-methyl-3-carboxypentanoate decarboxylation, no gene assigned. Rhea 25079, 25081; KEGG R01652; MetaNetX MNXR102180.
- 2,3-Dihydroxy-3-methylvalerate => H2O + 3MOP in the cytosol. (R)-2,3-Dihydroxy-3-methylpentanoate hydro-lyase (EC 4.2.1.9), encoded by PetrimonasSp_IBARAKI.CDS.1914 and PetrimonasSp_IBARAKI.CDS.149 and PetrimonasSp_IBARAKI.CDS.149_mRNA and PetrimonasSp_IBARAKI.CDS.1914_mRNA. Rhea 27697, 27695; KEGG R05070; MetaNetX MNXR134508, MNXR97359.
- NADH + CO2 + 2-Oxobutyrate <=> NAD + D-erythro-3-Methylmalate in the cytosol. (2R,3S)-3-methylmalate:NAD+ oxidoreductase (EC 1.1.1.85), encoded by PetrimonasSp_IBARAKI.CDS.150 and PetrimonasSp_IBARAKI.CDS.150_mRNA. Rhea 32718; KEGG R00994; MetaNetX MNXR106779.
- NADP + 2,3-Dihydroxy-isovalerate <=> NADPH + H+ + 2-Oxo-3-hydroxyisovalerate in the cytosol. (R)-2,3-Dihydroxy-3-methylbutanoate:NADP+ oxidoreductase (isomerizing) (EC 1.1.1.86), encoded by PetrimonasSp_IBARAKI.CDS.154 or (PetrimonasSp_IBARAKI.CDS.154 and PetrimonasSp_IBARAKI.CDS.154_mRNA). Rhea 31142; KEGG R04440; MetaNetX MNXR134439, MNXR100904.
- H2O + Pyruvate + Acetyl-CoA => CoA + H+ + D-Citramalate in the cytosol. rxn05109 (EC 2.3.1.182), encoded by PetrimonasSp_IBARAKI.CDS.153 and PetrimonasSp_IBARAKI.CDS.153_mRNA. Rhea 19048; KEGG R07399; MetaNetX MNXR111048.
- Pyruvate + H+ + 2-Oxobutyrate => CO2 + 2-Aceto-2-hydroxybutanoate in the cytosol. pyruvate:2-oxobutanoate acetaldehydetransferase (decarboxylating) (EC 2.2.1.6), encoded by PetrimonasSp_IBARAKI.CDS.1913 and PetrimonasSp_IBARAKI.CDS.1913_mRNA. Rhea 27655, 27657; KEGG R08648; MetaNetX MNXR95260, MNXR135723.
- 2 Pyruvate + H+ => CO2 + (2S)-2-hydroxy-2-methyl-3-oxobutanoate in the cytosol. pyruvate:pyruvate acetaldehydetransferase (decarboxylating) (EC 2.2.1.6, 4.1.3.18), encoded by PetrimonasSp_IBARAKI.CDS.1913 and PetrimonasSp_IBARAKI.CDS.1913_mRNA. Rhea 25252; KEGG R00226; MetaNetX MNXR95271.
- (2R)-2,3-dihydroxy-3-methylbutanoate => H2O + 3-Methyl-2-oxobutanoate in the cytosol. (R)-2,3-Dihydroxy-3-methylbutanoate hydro-lyase (EC 4.2.1.9), encoded by PetrimonasSp_IBARAKI.CDS.1914 and PetrimonasSp_IBARAKI.CDS.149 and PetrimonasSp_IBARAKI.CDS.149_mRNA and PetrimonasSp_IBARAKI.CDS.1914_mRNA. Rhea 24812; KEGG R04441; MetaNetX MNXR97358.
- H2O + Acetyl-CoA + 3-Methyl-2-oxobutanoate => CoA + H+ + 2-Isopropylmalate in the cytosol. acetyl-CoA:3-methyl-2-oxobutanoate C-acetyltransferase (thioester-hydrolysing, carboxymethyl-forming) (EC 4.1.3.12, 2.3.3.13), no gene assigned. Rhea 21527, 21525; KEGG R01213; MetaNetX MNXR100879, MNXR132738.

Genes: PetrimonasSp_IBARAKI.CDS.154, PetrimonasSp_IBARAKI.CDS.154_mRNA, PetrimonasSp_IBARAKI.CDS.152, PetrimonasSp_IBARAKI.CDS.151_mRNA, PetrimonasSp_IBARAKI.CDS.152_mRNA, PetrimonasSp_IBARAKI.CDS.151, PetrimonasSp_IBARAKI.CDS.150, PetrimonasSp_IBARAKI.CDS.150_mRNA, PetrimonasSp_IBARAKI.CDS.1914, PetrimonasSp_IBARAKI.CDS.149, PetrimonasSp_IBARAKI.CDS.149_mRNA, PetrimonasSp_IBARAKI.CDS.1914_mRNA, PetrimonasSp_IBARAKI.CDS.153, PetrimonasSp_IBARAKI.CDS.153_mRNA, PetrimonasSp_IBARAKI.CDS.1913, PetrimonasSp_IBARAKI.CDS.1913_mRNA